KBase model GCF_000008485.1: Reactions with no subsystem (part 1 of 2)
Organism: Legionella pneumophila subsp. pneumophila str. Philadelphia 1
221 reactions and 188 genes.

- ATP + CoA + fa6 -> PPi + AMP + fa6coa in the cytosol. FACOAL160(ISO) (EC 6.2.1.3), encoded by lpg2229 and lpg0597 and lpg1127 and lpg2230 and lpg0953 and lpg1554.
- fa6coa + 1-isohexadecanoyl-sn-glycerol 3-phosphate -> CoA + H+ + 1,2-diisohexadecanoyl-sn-glycerol 3-phosphate in the cytosol. isohexadecanoyl-1-acylglycerol-3-phosphate O-acyltransferase (EC 2.3.1.51), encoded by lpg0551.
- CTP + 1,2-diisohexadecanoyl-sn-glycerol 3-phosphate <-> PPi + H+ + CDP-1,2-diisohexadecanoylglycerol in the cytosol. isohexadecanoyl-phosphatidate cytidylyltransferase (EC 2.7.7.41), encoded by lpg0504.
- L-Serine + CDP-1,2-diisohexadecanoylglycerol -> CMP + 2 H+ + Diisohexadecanoylphosphatidylserine in the cytosol. isohexadecanoyl-CDPdiacylglycerol-serine O-phosphatidyltransferase (EC 2.7.8.8), encoded by lpg0474.
- 2 H+ + Diisohexadecanoylphosphatidylserine <-> CO2 + Diisohexadecanoylphosphatidylethanolamine in the cytosol. isohexadecanoyl-phosphatidylserine decarboxylase (EC 4.1.1.65), encoded by lpg2974.
- Glycerol-3-phosphate + CDP-1,2-diisohexadecanoylglycerol <-> CMP + Diisohexadecanoylphosphatidylglycerophosphate in the cytosol. isohexadecanoyl-CDPdiacylglycerol:sn-glycerol-3-phosphate 3-phosphatidyltransferase (EC 2.7.8.5), encoded by lpg2293.
- H2O + Diisohexadecanoylphosphatidylglycerophosphate -> Phosphate + H+ + Diisohexadecanoylphosphatidylglycerol in the cytosol. isohexadecanoyl-Phosphatidylglycerophosphate phosphohydrolase (EC 3.1.3.27), encoded by lpg0729.
- Glycerol-3-phosphate + fa6coa -> CoA + 1-isohexadecanoyl-sn-glycerol 3-phosphate in the cytosol. isohexadecanoyl-glycerol-3-phosphate O-acyltransferase (EC 2.3.1.15), encoded by lpg2356 and lpg1392.
- CoA + 2 H+ + 14-methyl-pentadecanoyl-ACP <-> fa6coa + ACP in the cytosol. 14-methyl-pentadecanoyl-ACP:[acyl-carrier-protein] transferase (EC 2.3.1.0), encoded by lpg2431 and lpg2502 and lpg2503 and lpg1394.
- CoA + Myristoyl-ACP <-> Myristoyl-CoA + ACP in the cytosol. [Acyl-carrier-protein] acetyltransferase, encoded by lpg2431 and lpg1394 and lpg2502 and lpg2503.
- Glycerol-3-phosphate + Myristoyl-CoA -> CoA + 1-tetradecanoyl-sn-glycerol 3-phosphate in the cytosol. myristoyl-glycerol-3-phosphate O-acyltransferase (EC 2.3.1.15), encoded by lpg2356 and lpg1392.
- H+ + Myristoyl-CoA + 1-tetradecanoyl-sn-glycerol 3-phosphate -> CoA + 1,2-ditetradecanoyl-sn-glycerol 3-phosphate in the cytosol. myristoyl-1-acylglycerol-3-phosphate O-acyltransferase (EC 2.3.1.51), encoded by lpg0551.
- CoA + H+ + Octodecanoyl-ACP <-> strcoa + ACP in the cytosol. stearyl-ACP:[acyl-carrier-protein] transferase (EC 2.3.1.3), encoded by lpg2431 and lpg1394 and lpg2502 and lpg2503.
- H+ + strcoa + 1-octadecanoyl-sn-glycerol 3-phosphate -> CoA + 1,2-dioctadecanoyl-sn-glycerol 3-phosphate in the cytosol. stearoyl-1-acylglycerol-3-phosphate O-acyltransferase (EC 2.3.1.51), encoded by lpg0551.
- CoA + 2 H+ + 13-methyl-tetra-decanoyl-ACP <-> fa3coa + ACP in the cytosol. 13-methyl-tetra-decanoyl-ACP:[acyl-carrier-protein] transferase (EC 2.3.1.0), encoded by lpg2431 and lpg1394 and lpg2502 and lpg2503.
- Glycerol-3-phosphate + fa3coa -> CoA + 1-isopentadecanoyl-sn-glycerol 3-phosphate in the cytosol. isopentadecanoyl-glycerol-3-phosphate O-acyltransferase (EC 2.3.1.15), encoded by lpg2356 and lpg1392.
- fa3coa + 1-isopentadecanoyl-sn-glycerol 3-phosphate -> CoA + H+ + 1,2-diisopentadecanoyl-sn-glycerol 3-phosphate in the cytosol. isopentadecanoyl-1-acylglycerol-3-phosphate O-acyltransferase (EC 2.3.1.51), encoded by lpg0551.
- CTP + 1,2-diisopentadecanoyl-sn-glycerol 3-phosphate <-> PPi + H+ + CDP-1,2-diisopentadecanoylglycerol in the cytosol. isopentadecanoyl-phosphatidate cytidylyltransferase (EC 2.7.7.41), encoded by lpg0504.
- Glycerol-3-phosphate + CDP-1,2-diisopentadecanoylglycerol <-> CMP + Diisopentadecanoylphosphatidylglycerophosphate in the cytosol. isopentadecanoyl-CDPdiacylglycerol:sn-glycerol-3-phosphate 3-phosphatidyltransferase (EC 2.7.8.5), encoded by lpg2293.
- H2O + Diisopentadecanoylphosphatidylglycerophosphate -> Phosphate + H+ + Diisopentadecanoylphosphatidylglycerol in the cytosol. isopentadecanoyl-Phosphatidylglycerophosphate phosphohydrolase (EC 3.1.3.27), encoded by lpg0729.
- L-Serine + CDP-1,2-diisopentadecanoylglycerol -> CMP + 2 H+ + Diisopentadecanoylphosphatidylserine in the cytosol. isopentadecanoyl-CDPdiacylglycerol-serine O-phosphatidyltransferase (EC 2.7.8.8), encoded by lpg0474.
- 2 H+ + Diisopentadecanoylphosphatidylserine <-> CO2 + Diisopentadecanoylphosphatidylethanolamine in the cytosol. isopentadecanoyl-phosphatidylserine decarboxylase (EC 4.1.1.65), encoded by lpg2974.
- 2-Methylbutyryl-CoA + ACP <-> CoA + H+ + 2-methylbutyryl-ACP in the cytosol. 2-methylbutanoyl-CoA:[acyl-carrier-protein] transferase (EC 2.3.1.0), encoded by lpg2431 and lpg2502 and lpg2503 and lpg1394.
- Malonyl-acyl-carrierprotein- + 2-methylbutyryl-ACP -> CO2 + ACP + 4-methyl-3-oxo-hexanoyl-ACP in the cytosol. 4-methyl-3-oxo-hexanoyl-ACP:malonyl-[acyl-carrier-protein] C-acyltransferase (decarboxylating) (EC 2.3.1.0), encoded by lpg1393 and lpg0361 and lpg0102 and lpg0362 and lpg1397 and lpg2228.
- Isobutyryl-CoA + ACP <-> CoA + H+ + isobutyryl-ACP in the cytosol. 2-methylpropionyl-CoA:[acyl-carrier-protein] transferase (EC 2.3.1.0), encoded by lpg2431 and lpg2502 and lpg2503 and lpg1394.
- Malonyl-acyl-carrierprotein- + isobutyryl-ACP -> CO2 + ACP + 4-methyl-3-oxo-pentanoyl-ACP in the cytosol. 2-methylpropionyl-ACP:malonyl-[acyl-carrier-protein] C-acyltransferase (decarboxylating) (EC 2.3.1.0), encoded by lpg1393 and lpg0361 and lpg0102 and lpg0362 and lpg1397 and lpg2228.
- CoA + 2 H+ + 14-methyl-hexa-decanoyl-ACP <-> fa12coa + ACP in the cytosol. 14-methyl-hexa-decanoyl-ACP:[acyl-carrier-protein] transferase (EC 2.3.1.0), encoded by lpg2431 and lpg2503 and lpg2502 and lpg1394.
- fa12coa + 1-anteisoheptadecanoyl-sn-glycerol 3-phosphate -> CoA + H+ + 1,2-dianteisoheptadecanoyl-sn-glycerol 3-phosphate in the cytosol. anteisoheptadecanoyl-1-acylglycerol-3-phosphate O-acyltransferase (EC 2.3.1.51), encoded by lpg0551.
- CTP + 1,2-dianteisoheptadecanoyl-sn-glycerol 3-phosphate <-> PPi + H+ + CDP-1,2-dianteisoheptadecanoylglycerol in the cytosol. anteisoheptadecanoyl-phosphatidate cytidylyltransferase (EC 2.7.7.41), encoded by lpg0504.
- L-Serine + CDP-1,2-dianteisoheptadecanoylglycerol -> CMP + 2 H+ + Dianteisoheptadecanoylphosphatidylserine in the cytosol. anteisoheptadecanoyl-CDPdiacylglycerol-serine O-phosphatidyltransferase (EC 2.7.8.8), encoded by lpg0474.
- 2 H+ + Dianteisoheptadecanoylphosphatidylserine <-> CO2 + Dianteisoheptadecanoylphosphatidylethanolamine in the cytosol. anteisoheptadecanoyl-phosphatidylserine decarboxylase (EC 4.1.1.65), encoded by lpg2974.
- 35.5403 H2O + 40.1102 ATP + 0.00309647 NAD + 0.00309647 NADP + 0.00309647 CoA + 0.00309647 FAD + 0.00309647 Pyridoxal phosphate + 0.00309647 S-Adenosyl-L-methionine + 0.219088 L-Glutamate + 0.00309647 Heme + 0.00309647 Mn2+ + 0.50987 Glycine + 0.00309647 Zn2+ + 0.427934 L-Alanine + 0.135407 GTP + 0.285438 L-Lysine + 0.200831 L-Aspartate + 0.00309647 GSH + 0.00309647 Sulfate + 0.246697 L-Arginine + 0.0841036 CTP + 0.219088 L-Glutamine + 0.179456 L-Serine + 0.00309647 TPP + 0.00309647 Cu2+ + 0.127801 L-Methionine + 0.0908319 UTP + 0.00309647 Ca2+ + 0.0472019 L-Tryptophan + 0.154519 L-Phenylalanine + 0.120677 L-Tyrosine + 0.0761465 L-Cysteine + 0.00309647 Tetrahydrofolate + 0.00309647 Cl- + 0.375389 L-Leucine + 0.0197719 dATP + 0.00309647 Putrescine + 0.0792636 L-Histidine + 0.184355 L-Proline + 0.200831 L-Asparagine + 0.00309647 Co2+ + 0.352233 L-Valine + 0.211073 L-Threonine + 0.00309647 Calomide + 0.00309647 10-Formyltetrahydrofolate + 0.00309647 K+ + 0.00309647 Riboflavin + 0.0122733 dGTP + 0.00309647 Mg + 0.00309647 Spermidine + 0.241799 L-Isoleucine + 0.00309647 5-Methyltetrahydrofolate + 0.0122733 dCTP + 0.0197719 TTP + 0.00309647 Siroheme + 0.0250106 Bactoprenyl diphosphate + 0.00309647 Fe2+ + 0.00309647 fe3 + 0.00309647 ACP + 0.00309647 2-Demethylmenaquinone 8 + 0.0250106 core oligosaccharide lipid A + 0.00309647 Menaquinone 8 + 0.010648 phosphatidylethanolamine dioctadecanoyl + 0.010648 Phosphatidylglycerol dioctadecanoyl + 0.00309647 Ubiquinone-8 + 0.0250106 Peptidoglycan polymer (n subunits) + 0.010648 Diisoheptadecanoylphosphatidylethanolamine + 0.010648 Dianteisoheptadecanoylphosphatidylethanolamine + 0.010648 Diisoheptadecanoylphosphatidylglycerol + 0.010648 Dianteisoheptadecanoylphosphatidylglycerol + 0.010648 Stearoylcardiolipin (B. subtilis) + 0.010648 Isoheptadecanoylcardiolipin (B. subtilis) + 0.010648 Anteisoheptadecanoylcardiolipin (B. subtilis) + Protein biosynthesis + DNA replication + RNA transcription -> 40 ADP + 39.9969 Phosphate + 0.484609 PPi + 40 H+ + 0.00309647 Dimethylbenzimidazole + 0.00309647 Cobinamide + Biomass + 0.00309647 apo-ACP + 0.0250106 Peptidoglycan polymer (n-1 subunits) in the cytosol. GramNegativeBiomass auto biomass, no gene assigned.
- Undecaprenyl-diphospho-N-acetylmuramoyl--N-acetylglucosamine-L-ala-D-glu-meso-2-6-diaminopimeloyl-D-ala-D-ala + Peptidoglycan polymer (n-1 subunits) <-> Bactoprenyl diphosphate + Peptidoglycan polymer (n subunits) in the cytosol. Peptidoglycan subunit synthesis, encoded by lpg0925.
- Glycerol-3-phosphate + CDP-1,2-dianteisoheptadecanoylglycerol <-> CMP + Dianteisoheptadecanoylphosphatidylglycerophosphate in the cytosol. anteisoheptadecanoyl-CDPdiacylglycerol:sn-glycerol-3-phosphate 3-phosphatidyltransferase (EC 2.7.8.5), encoded by lpg2293.
- H2O + Dianteisoheptadecanoylphosphatidylglycerophosphate -> Phosphate + H+ + Dianteisoheptadecanoylphosphatidylglycerol in the cytosol. anteisoheptadecanoyl-Phosphatidylglycerophosphate phosphohydrolase (EC 3.1.3.27), encoded by lpg0729.
- 2 Dianteisoheptadecanoylphosphatidylglycerol -> Glycerol + Anteisoheptadecanoylcardiolipin (B. subtilis) in the cytosol. anteisoheptadecanoyl-cardiolipin synthase, no gene assigned.
- Glycerol-3-phosphate + fa12coa -> CoA + 1-anteisoheptadecanoyl-sn-glycerol 3-phosphate in the cytosol. anteisoheptadecanoyl-glycerol-3-phosphate O-acyltransferase (EC 2.3.1.15), encoded by lpg2356 and lpg1392.
- CoA + 2 H+ + 12-methyl-tetra-decanoyl-ACP <-> fa4coa + ACP in the cytosol. 12-methyl-tetra-decanoyl-ACP:[acyl-carrier-protein] transferase (EC 2.3.1.0), encoded by lpg2431 and lpg2503 and lpg2502 and lpg1394.
- Glycerol-3-phosphate + fa4coa -> CoA + 1-anteisopentadecanoyl-sn-glycerol 3-phosphate in the cytosol. anteisopentadecanoyl-glycerol-3-phosphate O-acyltransferase (EC 2.3.1.15), encoded by lpg2356 and lpg1392.
- fa4coa + 1-anteisopentadecanoyl-sn-glycerol 3-phosphate -> CoA + H+ + 1,2-dianteisopentadecanoyl-sn-glycerol 3-phosphate in the cytosol. anteisopentadecanoyl-1-acylglycerol-3-phosphate O-acyltransferase (EC 2.3.1.51), encoded by lpg0551.
- CTP + 1,2-dianteisopentadecanoyl-sn-glycerol 3-phosphate <-> PPi + H+ + CDP-1,2-dianteisopentadecanoylglycerol in the cytosol. anteisopentadecanoyl-phosphatidate cytidylyltransferase (EC 2.7.7.41), encoded by lpg0504.
- L-Serine + CDP-1,2-dianteisopentadecanoylglycerol -> CMP + 2 H+ + Dianteisopentadecanoylphosphatidylserine in the cytosol. anteisopentadecanoyl-CDPdiacylglycerol-serine O-phosphatidyltransferase (EC 2.7.8.8), encoded by lpg0474.
- 2 H+ + Dianteisopentadecanoylphosphatidylserine <-> CO2 + Dianteisopentadecanoylphosphatidylethanolamine in the cytosol. anteisopentadecanoyl-phosphatidylserine decarboxylase (EC 4.1.1.65), encoded by lpg2974.
- Glycerol-3-phosphate + CDP-1,2-dianteisopentadecanoylglycerol <-> CMP + Dianteisopentadecanoylphosphatidylglycerophosphate in the cytosol. anteisopentadecanoyl-CDPdiacylglycerol:sn-glycerol-3-phosphate 3-phosphatidyltransferase (EC 2.7.8.5), encoded by lpg2293.
- H2O + Dianteisopentadecanoylphosphatidylglycerophosphate -> Phosphate + H+ + Dianteisopentadecanoylphosphatidylglycerol in the cytosol. anteisopentadecanoyl-Phosphatidylglycerophosphate phosphohydrolase (EC 3.1.3.27), encoded by lpg0729.
- CoA + 2 H+ + 12-methyl-tridecanoyl-ACP <-> fa1coa + ACP in the cytosol. 12-methyl-tridecanoyl-ACP:[acyl-carrier-protein] transferase (EC 2.3.1.0), encoded by lpg2431 and lpg2503 and lpg2502 and lpg1394.
- fa1coa + 1-isotetradecanoyl-sn-glycerol 3-phosphate -> CoA + H+ + 1,2-diisotetradecanoyl-sn-glycerol 3-phosphate in the cytosol. isotetradecanoyl-1-acylglycerol-3-phosphate O-acyltransferase (EC 2.3.1.51), encoded by lpg0551.
- CTP + 1,2-diisotetradecanoyl-sn-glycerol 3-phosphate <-> PPi + H+ + CDP-1,2-diisotetradecanoylglycerol in the cytosol. isotetradecanoyl-phosphatidate cytidylyltransferase (EC 2.7.7.41), encoded by lpg0504.
- L-Serine + CDP-1,2-diisotetradecanoylglycerol -> CMP + 2 H+ + Diisotetradecanoylphosphatidylserine in the cytosol. isotetradecanoyl-CDPdiacylglycerol-serine O-phosphatidyltransferase (EC 2.7.8.8), encoded by lpg0474.
- 2 H+ + Diisotetradecanoylphosphatidylserine <-> CO2 + Diisotetradecanoylphosphatidylethanolamine in the cytosol. isotetradecanoyl-phosphatidylserine decarboxylase (EC 4.1.1.65), encoded by lpg2974.
- Glycerol-3-phosphate + CDP-1,2-diisotetradecanoylglycerol <-> CMP + Diisotetradecanoylphosphatidylglycerophosphate in the cytosol. isotetradecanoyl-CDPdiacylglycerol:sn-glycerol-3-phosphate 3-phosphatidyltransferase (EC 2.7.8.5), encoded by lpg2293.
- H2O + Diisotetradecanoylphosphatidylglycerophosphate -> Phosphate + H+ + Diisotetradecanoylphosphatidylglycerol in the cytosol. isotetradecanoyl-Phosphatidylglycerophosphate phosphohydrolase (EC 3.1.3.27), encoded by lpg0729.
- Glycerol-3-phosphate + fa1coa -> CoA + 1-isotetradecanoyl-sn-glycerol 3-phosphate in the cytosol. isotetradecanoyl-glycerol-3-phosphate O-acyltransferase (EC 2.3.1.15), encoded by lpg2356 and lpg1392.
- CoA + 2 H+ + 15-methyl-hexa-decanoyl-ACP <-> fa11coa + ACP in the cytosol. 15-methyl-hexa-decanoyl-ACP:[acyl-carrier-protein] transferase (EC 2.3.1.0), encoded by lpg2431 and lpg1394 and lpg2502 and lpg2503.
- Glycerol-3-phosphate + fa11coa -> CoA + 1-isoheptadecanoyl-sn-glycerol 3-phosphate in the cytosol. isoheptadecanoyl-glycerol-3-phosphate O-acyltransferase (EC 2.3.1.15), encoded by lpg2356 and lpg1392.
- fa11coa + 1-isoheptadecanoyl-sn-glycerol 3-phosphate -> CoA + H+ + 1,2-diisoheptadecanoyl-sn-glycerol 3-phosphate in the cytosol. isoheptadecanoyl-1-acylglycerol-3-phosphate O-acyltransferase (EC 2.3.1.51), encoded by lpg0551.
- CTP + 1,2-diisoheptadecanoyl-sn-glycerol 3-phosphate <-> PPi + H+ + CDP-1,2-diisoheptadecanoylglycerol in the cytosol. isoheptadecanoyl-phosphatidate cytidylyltransferase (EC 2.7.7.41), encoded by lpg0504.
- L-Serine + CDP-1,2-diisoheptadecanoylglycerol -> CMP + 2 H+ + Diisoheptadecanoylphosphatidylserine in the cytosol. isoheptadecanoyl-CDPdiacylglycerol-serine O-phosphatidyltransferase (EC 2.7.8.8), encoded by lpg0474.
- 2 H+ + Diisoheptadecanoylphosphatidylserine <-> CO2 + Diisoheptadecanoylphosphatidylethanolamine in the cytosol. isoheptadecanoyl-phosphatidylserine decarboxylase (EC 4.1.1.65), encoded by lpg2974.
- Glycerol-3-phosphate + CDP-1,2-diisoheptadecanoylglycerol <-> CMP + Diisoheptadecanoylphosphatidylglycerophosphate in the cytosol. isoheptadecanoyl-CDPdiacylglycerol:sn-glycerol-3-phosphate 3-phosphatidyltransferase (EC 2.7.8.5), encoded by lpg2293.
- H2O + Diisoheptadecanoylphosphatidylglycerophosphate -> Phosphate + H+ + Diisoheptadecanoylphosphatidylglycerol in the cytosol. isoheptadecanoyl-Phosphatidylglycerophosphate phosphohydrolase (EC 3.1.3.27), encoded by lpg0729.
- 2 Diisoheptadecanoylphosphatidylglycerol -> Glycerol + Isoheptadecanoylcardiolipin (B. subtilis) in the cytosol. isoheptadecanoyl-cardiolipin synthase, no gene assigned.
- Isovaleryl-CoA + ACP <-> CoA + H+ + isovaleryl-ACP in the cytosol. 3-methylbutanoyl-CoA:[acyl-carrier-protein] transferase (EC 2.3.1.0), encoded by lpg2431 and lpg1394 and lpg2502 and lpg2503.
- Malonyl-acyl-carrierprotein- + isovaleryl-ACP -> CO2 + ACP + 5-methyl-3-oxo-hexanoyl-ACP in the cytosol. 3-methylbutanoyl-ACP:malonyl-[acyl-carrier-protein] C-acyltransferase (decarboxylating) (EC 2.3.1.0), encoded by lpg0361 and lpg1393 and lpg0102 and lpg0362 and lpg1397 and lpg2228.
- NADPH + H+ + 5-methyl-3-oxo-hexanoyl-ACP <-> NADP + 5-methyl-3-hydroxy-hexanoyl-ACP in the cytosol. 5-methyl-3-oxo-hexanoyl-ACP:NADP+ oxidoreductase (EC 1.1.1.0), encoded by lpg1015 and lpg1395 and lpg1014.
- 5-methyl-3-hydroxy-hexanoyl-ACP -> H2O + 5-methyl-trans-hex-2-enoyl-ACP in the cytosol. 5-methyl-3-hydroxy-hexanoyl-ACP hydro-lyase (EC 4.2.1.0), no gene assigned.
- NADPH + H+ + 5-methyl-trans-hex-2-enoyl-ACP -> NADP + 5-methyl-hexanoyl-ACP in the cytosol. 5-methyl-trans-hex-2-enoyl-ACP:NADP+ oxidoreductase (A-specific) (EC 1.3.1.0), encoded by lpg0358.
- Malonyl-acyl-carrierprotein- + 5-methyl-hexanoyl-ACP -> CO2 + ACP + 7-methyl-3-oxo-octanoyl-ACP in the cytosol. 5-methyl-hexanoyl-ACP:malonyl-[acyl-carrier-protein] C-acyltransferase (decarboxylating) (EC 2.3.1.0), encoded by lpg0361 and lpg1393 and lpg0102 and lpg0362 and lpg1397 and lpg2228.
- NADPH + H+ + 7-methyl-3-oxo-octanoyl-ACP <-> NADP + 7-methyl-3-hydroxy-octanoyl-ACP in the cytosol. 7-methyl-3-oxo-octanoyl-ACP:NADP+ oxidoreductase (EC 1.1.1.0), encoded by lpg1015 and lpg1395 and lpg1014.
- 7-methyl-3-hydroxy-octanoyl-ACP -> H2O + 7-methyl-trans-oct-2-enoyl-ACP in the cytosol. 7-methyl-3-hydroxy-octanoyl-ACP hydro-lyase (EC 4.2.1.0), no gene assigned.
- NADH + H+ + 7-methyl-trans-oct-2-enoyl-ACP -> NAD + 7-methyl-octanoyl-ACP in the cytosol. 7-methyl-trans-oct-2-enoyl-ACP:NAD+ oxidoreductase (A-specific) (EC 1.3.1.0), encoded by lpg1854.
- Malonyl-acyl-carrierprotein- + 7-methyl-octanoyl-ACP -> CO2 + ACP + 9-methyl-3-oxo-decanoyl-ACP in the cytosol. 7-methyl-octanoyl-ACP:malonyl-[acyl-carrier-protein] C-acyltransferase (decarboxylating) (EC 2.3.1.0), encoded by lpg0361 and lpg1393 and lpg0102 and lpg0362 and lpg1397 and lpg2228.
- NADPH + H+ + 9-methyl-3-oxo-decanoyl-ACP <-> NADP + 9-methyl-3-hydroxy-decanoyl-ACP in the cytosol. 9-methyl-3-oxo-decanoyl-ACP:NADP+ oxidoreductase (EC 1.1.1.0), encoded by lpg1015 and lpg1395 and lpg1014.
- 9-methyl-3-hydroxy-decanoyl-ACP -> H2O + 9-methyl-trans-dec-2-enoyl-ACP in the cytosol. 9-methyl-3-hydroxy-decanoyl-ACP hydro-lyase (EC 4.2.1.0), no gene assigned.
- NADH + H+ + 9-methyl-trans-dec-2-enoyl-ACP -> NAD + 9-methyl-decanoyl-ACP in the cytosol. 9-methyl-trans-dec-2-enoyl-ACP:NAD+ oxidoreductase (A-specific) (EC 1.3.1.0), encoded by lpg1854.
- Malonyl-acyl-carrierprotein- + 9-methyl-decanoyl-ACP -> CO2 + ACP + 11-methyl-3-oxo-dodecanoyl-ACP in the cytosol. 9-methyl-decanoyl-ACP:malonyl-[acyl-carrier-protein] C-acyltransferase (decarboxylating) (EC 2.3.1.0), encoded by lpg0361 and lpg1393 and lpg0102 and lpg0362 and lpg1397 and lpg2228.
- NADPH + H+ + 11-methyl-3-oxo-dodecanoyl-ACP <-> NADP + 11-methyl-3-hydroxy-dodecanoyl-ACP in the cytosol. 11-methyl-3-oxo-dodecanoyl-ACP:NADP+ oxidoreductase (EC 1.1.1.0), encoded by lpg1015 and lpg1395 and lpg1014.
- 11-methyl-3-hydroxy-dodecanoyl-ACP -> H2O + 11-methyl-trans-dodec-2-enoyl-ACP in the cytosol. 11-methyl-3-hydroxy-dodecanoyl-ACP hydro-lyase (EC 4.2.1.0), no gene assigned.
- NADH + H+ + 11-methyl-trans-dodec-2-enoyl-ACP -> NAD + 11-methyl-dodecanoyl-ACP in the cytosol. 11-methyl-trans-dodec-2-enoyl-ACP:NAD+ oxidoreductase (A-specific) (EC 1.3.1.0), encoded by lpg1854.
- Malonyl-acyl-carrierprotein- + 11-methyl-dodecanoyl-ACP -> CO2 + ACP + 13-methyl-3-oxo-tetra-decanoyl-ACP in the cytosol. 11-methyl-dodecanoyl-ACP:malonyl-[acyl-carrier-protein] C-acyltransferase (decarboxylating) (EC 2.3.1.0), encoded by lpg0361 and lpg1393 and lpg0102 and lpg0362 and lpg1397 and lpg2228.
- NADPH + H+ + 13-methyl-3-oxo-tetra-decanoyl-ACP <-> NADP + 13-methyl-3-hydroxy-tetra-decanoyl-ACP in the cytosol. 13-methyl-3-oxo-tetra-decanoyl-ACP:NADP+ oxidoreductase (EC 1.1.1.0), encoded by lpg1015 and lpg1395 and lpg1014.
- 13-methyl-3-hydroxy-tetra-decanoyl-ACP -> H2O + 13-methyl-trans-tetra-dec-2-enoyl-ACP in the cytosol. 13-methyl-3-hydroxy-tetra-decanoyl-ACP hydro-lyase (EC 4.2.1.0), no gene assigned.
- NADH + H+ + 13-methyl-trans-tetra-dec-2-enoyl-ACP -> NAD + 13-methyl-tetra-decanoyl-ACP in the cytosol. 13-methyl-trans-tetra-dec-2-enoyl-ACP:NAD+ oxidoreductase (A-specific) (EC 1.3.1.0), encoded by lpg1854.
- Malonyl-acyl-carrierprotein- + 13-methyl-tetra-decanoyl-ACP -> CO2 + ACP + 15-methyl-3-oxo-hexa-decanoyl-ACP in the cytosol. 13-methyl-tetra-decanoyl-ACP:malonyl-[acyl-carrier-protein] C-acyltransferase (decarboxylating) (EC 2.3.1.0), encoded by lpg1393 and lpg0361 and lpg0102 and lpg0362 and lpg1397 and lpg2228.
- NADPH + H+ + 15-methyl-3-oxo-hexa-decanoyl-ACP <-> NADP + 15-methyl-3-hydroxy-hexa-decanoyl-ACP in the cytosol. 15-methyl-3-oxo-hexa-decanoyl-ACP:NADP+ oxidoreductase (EC 1.1.1.0), encoded by lpg1015 and lpg1395 and lpg1014.
- 15-methyl-3-hydroxy-hexa-decanoyl-ACP -> H2O + 15-methyl-trans-hexa-dec-2-enoyl-ACP in the cytosol. 15-methyl-3-hydroxy-hexa-decanoyl-ACP hydro-lyase (EC 4.2.1.0), no gene assigned.
- NADPH + H+ + 15-methyl-trans-hexa-dec-2-enoyl-ACP -> NADP + 15-methyl-hexa-decanoyl-ACP in the cytosol. 15-methyl-trans-hexa-dec-2-enoyl-ACP:NADP+ oxidoreductase (A-specific) (EC 1.3.1.0), encoded by lpg0358.
- NADH + H+ + 15-methyl-trans-hexa-dec-2-enoyl-ACP -> NAD + 15-methyl-hexa-decanoyl-ACP in the cytosol. 15-methyl-trans-hexa-dec-2-enoyl-ACP:NAD+ oxidoreductase (A-specific) (EC 1.3.1.0), encoded by lpg1854.
- NADPH + H+ + 13-methyl-trans-tetra-dec-2-enoyl-ACP -> NADP + 13-methyl-tetra-decanoyl-ACP in the cytosol. 13-methyl-trans-tetra-dec-2-enoyl-ACP:NADP+ oxidoreductase (A-specific) (EC 1.3.1.0), encoded by lpg0358.
- NADPH + H+ + 11-methyl-trans-dodec-2-enoyl-ACP -> NADP + 11-methyl-dodecanoyl-ACP in the cytosol. 11-methyl-trans-dodec-2-enoyl-ACP:NADP+ oxidoreductase (A-specific) (EC 1.3.1.0), encoded by lpg0358.
- NADPH + H+ + 9-methyl-trans-dec-2-enoyl-ACP -> NADP + 9-methyl-decanoyl-ACP in the cytosol. 9-methyl-trans-dec-2-enoyl-ACP:NADP+ oxidoreductase (A-specific) (EC 1.3.1.0), encoded by lpg0358.
- NADPH + H+ + 7-methyl-trans-oct-2-enoyl-ACP -> NADP + 7-methyl-octanoyl-ACP in the cytosol. 7-methyl-trans-oct-2-enoyl-ACP:NADP+ oxidoreductase (A-specific) (EC 1.3.1.0), encoded by lpg0358.
- NADH + H+ + 5-methyl-trans-hex-2-enoyl-ACP -> NAD + 5-methyl-hexanoyl-ACP in the cytosol. 5-methyl-trans-hex-2-enoyl-ACP:NAD+ oxidoreductase (A-specific) (EC 1.3.1.0), encoded by lpg1854.
- NADPH + H+ + 4-methyl-3-oxo-pentanoyl-ACP <-> NADP + 4-methyl-3-hydroxy-pentanoyl-ACP in the cytosol. 4-methyl-3-oxo-pentanoyl-ACP:NADP+ oxidoreductase (EC 1.1.1.0), encoded by lpg1015 and lpg1395 and lpg1014.
- NADPH + H+ + 4-methyl-3-oxo-hexanoyl-ACP <-> NADP + 4-methyl-3-hydroxy-hexanoyl-ACP in the cytosol. 4-methyl-3-oxo-hexanoyl-ACP:NADP+ oxidoreductase (EC 1.1.1.0), encoded by lpg1015 and lpg1395 and lpg1014.
- 4-methyl-3-hydroxy-hexanoyl-ACP -> H2O + 4-methyl-trans-hex-2-enoyl-ACP in the cytosol. 4-methyl-3-hydroxy-hexanoyl-ACP hydro-lyase (EC 4.2.1.0), no gene assigned.
- NADPH + H+ + 4-methyl-trans-hex-2-enoyl-ACP -> NADP + 4-methyl-hexanoyl-ACP in the cytosol. 4-methyl-trans-hex-2-enoyl-ACP:NADP+ oxidoreductase (A-specific) (EC 1.3.1.0), encoded by lpg0358.
- Malonyl-acyl-carrierprotein- + 4-methyl-hexanoyl-ACP -> CO2 + ACP + 6-methyl-3-oxo-octanoyl-ACP in the cytosol. 4-methyl-hexanoyl-ACP:malonyl-[acyl-carrier-protein] C-acyltransferase (decarboxylating) (EC 2.3.1.0), encoded by lpg1393 and lpg0361 and lpg0102 and lpg0362 and lpg1397 and lpg2228.
- NADPH + H+ + 6-methyl-3-oxo-octanoyl-ACP <-> NADP + 6-methyl-3-hydroxy-octanoyl-ACP in the cytosol. 6-methyl-3-oxo-octanoyl-ACP:NADP+ oxidoreductase (EC 1.1.1.0), encoded by lpg1015 and lpg1395 and lpg1014.
- 6-methyl-3-hydroxy-octanoyl-ACP -> H2O + 6-methyl-trans-oct-2-enoyl-ACP in the cytosol. 6-methyl-3-hydroxy-octanoyl-ACP hydro-lyase (EC 4.2.1.0), no gene assigned.
- NADH + H+ + 6-methyl-trans-oct-2-enoyl-ACP -> NAD + 6-methyl-octanoyl-ACP in the cytosol. 6-methyl-trans-oct-2-enoyl-ACP:NAD+ oxidoreductase (A-specific) (EC 1.3.1.0), encoded by lpg1854.
- Malonyl-acyl-carrierprotein- + 6-methyl-octanoyl-ACP -> CO2 + ACP + 8-methyl-3-oxo-decanoyl-ACP in the cytosol. 6-methyl-octanoyl-ACP:malonyl-[acyl-carrier-protein] C-acyltransferase (decarboxylating) (EC 2.3.1.0), encoded by lpg1393 and lpg0361 and lpg0102 and lpg0362 and lpg1397 and lpg2228.
- NADPH + H+ + 8-methyl-3-oxo-decanoyl-ACP <-> NADP + 8-methyl-3-hydroxy-decanoyl-ACP in the cytosol. 8-methyl-3-oxo-decanoyl-ACP:NADP+ oxidoreductase (EC 1.1.1.0), encoded by lpg1015 and lpg1395 and lpg1014.